O-glycan degradation in Escherichia coli FRIK1999
Subsystem of AGORA2 Escherichia coli FRIK1999, a genome-scale metabolic model of Escherichia coli FRIK1999, version 2.01. It holds 5 reactions and 3 genes.

reaction | equation | compartment | EC | gene rule | PMID
GD1b synthase | CMP-N-acetyl-beta-neuraminate(2-) + ganglioside GM1 <-> CMP + GD1b + H+ | cytosol | - | BF05_RS22160 or WP_000347215.1 | -
GD2 synthase | N-Acetyl-D-galactosaminyl-1,4-beta-N-acetylneuraminyl-2,3-alpha-D- galactosyl-1,4-beta-D-glucosylceramide + CMP-N-acetyl-beta-neuraminate(2-) <-> CMP + GD2 + H+ | cytosol | - | WP_000347215.1 or BF05_RS22160 | -
GQ1 synthase | CMP-N-acetyl-beta-neuraminate(2-) + GT1a <-> CMP + GQ1 + H+ | cytosol | - | BF05_RS22160 or WP_000347215.1 | -
GT1b synthase | CMP-N-acetyl-beta-neuraminate(2-) + N-acetylneuraminosyl-D-galactosyl-N-acetyl-D-galactosaminyl-(N-acetylneuraminosyl)-D-galactosyl-D-glucosylceramide dianion <-> CMP + GT1b + H+ | cytosol | - | BF05_RS22160 or WP_000347215.1 | -
Sialidase, Cytosol (Neu2) | GT1b + H2O -> N-acetylneuraminate + GD1b | cytosol | - | WP_000871478.1 | -